AGORA2 Campylobacter ureolyticus RIGS 9880: Glyoxylate and dicarboxylate metabolism
Organism: Campylobacter ureolyticus RIGS 9880
3 reactions and 4 genes.

1. Formate Dehydrogenase, EC 1.2.1.2
   Formate + NAD+ -> CO2 + NADH  (cytosol)
   Genes: CUREO_RS02380
   Rhea 15988; KEGG R00519; MetaNetX MNXR99475

2. Glyoxylate Oxidase
   glyoxylate + H2O + NAD+ -> 2 H+ + NADH + oxalate(2-)  (cytosol)
   Genes: CUREO_RS01275
   MetaNetX MNXR100304

3. L(+)-tartrate dehydratase, EC 4.2.1.32
   L-tartrate -> H2O + Oxaloacetate  (cytosol)
   Genes: CUREO_RS02415 or CUREO_RS02410
   MetaNetX MNXR8544